One subsystem of AGORA2 Escherichia coli O104 H4 str 11 02092, a genome-scale metabolic model of Escherichia coli O104 H4 str 11 02092, version 2.01: 12 reactions and 24 genes.

1. Alanyl Aminopeptidase (Cys-Gly), EC 3.4.11.1, 3.4.11.2, 3.4.11.23, 3.4.13.-, 3.4.13.18
   L-cysteinylglycine + Water -> L-cysteine + Glycine  (cytosol)
   Genes: (WP_001018194.1 or BAE64_RS11145) or BAE64_RS07875 or BAE64_RS20635 or BAE64_RS15400 or BAE64_RS11630 or BAE64_RS14860 or (BAE64_RS21305 or WP_000133582.1) or (BAE64_RS09915 or BAE64_RS14860)

2. Gamma-Glutamylcysteine Synthetase, EC 6.3.2.2
   ATP + L-cysteine + L-glutamate -> ADP + gamma-L-Glutamyl-L-cysteine + proton + hydrogenphosphate  (cytosol)
   Genes: WP_000611800.1 or BAE64_RS22040 or WP_001130707.1

3. Glutathione Synthetase, EC 6.3.2.3
   ATP + gamma-L-Glutamyl-L-cysteine + Glycine -> ADP + Reduced glutathione + proton + hydrogenphosphate  (cytosol)
   Genes: BAE64_RS23490 or WP_000593273.1

4. Glutathione: 15-HPETE oxidoreductase
   15(S)-HPETE(1-) + 2 Reduced glutathione <-> Oxidized glutathione + Water + (15S)-15-Hydroxy-5,8,11-cis-13-trans-eicosatetraenoate  (cytosol)
   Genes: WP_001154183.1 or BAE64_RS08395

5. glutathione disulfide reductase, EC 1.8.1.7
   2 Reduced glutathione + Nicotinamide adenine dinucleotide phosphate <-> Oxidized glutathione + proton + Nicotinamide adenine dinucleotide phosphate - reduced  (cytosol)
   Genes: WP_000160808.1 or BAE64_RS26880

6. Glutathione Peroxidase, EC 1.11.1.9
   2 Reduced glutathione + Hydrogen peroxide -> Oxidized glutathione + 2 Water  (cytosol)
   Genes: (WP_001154183.1 or BAE64_RS08395) or (BAE64_RS08395 or WP_001154183.1)

7. Glutathione:poly(4-glutamyl-cysteinyl)glycine 4-glutamylcysteinyltransferase
   (gamma-Glutamylcysteine)n-glycine + Reduced glutathione <-> [Glu(-Cys)]n+1-Gly + Glycine  (cytosol)
   Genes: WP_000595090.1

8. 5-Oxoproline Amidohydrolase (ATP-Hydrolysing) (Ir), EC 3.5.2.9
   5-oxoprolinate + ATP + 2 Water -> ADP + L-glutamate + proton + hydrogenphosphate  (cytosol)
   Genes: BAE64_RS23435 or WP_000105559.1

9. (5-Glutamyl)-peptide:amino-acid 5-glutamyltransferase, EC 2.3.2.2
   L-3-Cyanoalanine + L-glutamate + proton <-> gamma-Glutamyl-beta-cyanoalanine + Water  (cytosol)
   Genes: BAE64_RS26460

10. (5-Glutamyl)-peptide:amino-acid 5-glutamyltransferase, EC 2.3.2.2
   L-3-Cyanoalanine + L-glutamate + 2 proton -> gamma-Glutamyl-3-aminopropiononitrile + Carbon dioxide + Water  (cytosol)
   Genes: BAE64_RS26460

11. Gamma-glutamyltransferase, EC 2.3.2.2
   L-cysteinylglycine + L-glutamate -> Reduced glutathione + Water  (cytosol)
   Genes: BAE64_RS26460

12. trypanothione:hydroperoxide oxidoreductase
   N1,N8-Bis(glutathionyl)spermidine + Hydroperoxide <-> Water + ROH + Trypanothione disulfide  (cytosol)
   Genes: WP_001068682.1

Subsystem: Glutathione metabolism